One subsystem of EMBL GEMs Caecibacter massiliensis Marseille P2974, a genome-scale metabolic model of Caecibacter massiliensis Marseille P2974: 12 reactions and 7 genes.
The model file names no subsystems; reactions are grouped by the subsystem or pathway that their identifiers have in BiGG, VMH, KEGG or MetaCyc, so a group may be only a fragment of its pathway.

reaction | equation | compartment | EC | gene rule | PMID
Alkaline phosphatase  Dihydroneopterin | 2-Amino-4-hydroxy-6-(erythro-1,2,3-trihydroxypropyl)dihydropteridine triphosphate + 3 H2O → Dihydroneopterin + 2 H+ + 3 Phosphate | cytosol | 3.1.3.1 | WP_075582456.1 | -
Formate-tetrahydrofolate ligase | ATP + Formate + 5,6,7,8-Tetrahydrofolate → 10-Formyltetrahydrofolate + ADP + Phosphate | cytosol | 6.3.4.3 | WP_059075396.1 or WP_059076888.1 | -
Methenyltetrahydrofolate cyclohydrolase | H2O + 5,10-Methenyltetrahydrofolate ⇌ 10-Formyltetrahydrofolate + H+ | cytosol | 3.5.4.9 | WP_059075396.1 or WP_059076888.1 or WP_059076889.1 | -
Glycolaldehyde dehydrogenase | Glycolaldehyde + H2O + NAD+ → Glycolate + 2 H+ + NADH | cytosol | 1.2.1.21 | - | -
2-amino-4-hydroxy-6-hydroxymethyldihydropteridine diphosphokinase | ATP + 2 Amino 4 hydroxy 6 hydroxymethyl 7 8 dihydropteridine → AMP + H+ + 2 Amino 4 hydroxy 6 hydroxymethyl 7 8 dihydropteridine diphosphate | cytosol | - | - | -
Dihydropteroate synthase | 4-Aminobenzoate + 2 Amino 4 hydroxy 6 hydroxymethyl 7 8 dihydropteridine diphosphate → Dihydropteroate + Diphosphate | cytosol | 2.5.1.15 | WP_075582305.1 | -
Methylenetetrahydrofolate dehydrogenase (NADP) | 5,10-Methylenetetrahydrofolate + NADP+ ⇌ 5,10-Methenyltetrahydrofolate + NADPH | cytosol | 1.5.1.5 | WP_059075396.1 | -
Methylenetetrahydrofolate dehydrogenase  NAD | 5,10-Methylenetetrahydrofolate + NAD+ → 5,10-Methenyltetrahydrofolate + NADH | cytosol | 1.5.1.15 | WP_059075396.1 | -
5,10-methylenetetrahydrofolate reductase (NADH) | 2 H+ + 5,10-Methylenetetrahydrofolate + NADH → 5-Methyltetrahydrofolate + NAD+ | cytosol | 1.5.1.20 | WP_075581513.1 | -
5 10 methylenetetrahydrofolatereductase  NADPH | 2 H+ + 5,10-Methylenetetrahydrofolate + NADPH → 5-Methyltetrahydrofolate + NADP+ | cytosol | 1.5.1.20 | WP_075581513.1 | -
Dihydrofolate reductase | 7,8-Dihydrofolate + NADP+ ⇌ NADPH + Folate | cytosol | - | WP_059075769.1 | -
Folate reductase | NADPH + Folate → 7,8-Dihydrofolate + NADP+ | cytosol | 1.5.1.3 | WP_059075769.1 | -

Genes: WP_075582456.1, WP_059075769.1, WP_075582305.1, WP_059075396.1, WP_059076888.1, WP_059076889.1, WP_075581513.1

Subsystem: Folate Metabolism